Path2Models BMID000000140966: Penicillin and cephalosporin biosynthesis
Organism: Chloroflexus aurantiacus (strain ATCC 29366 / DSM 635 / J-10-fl)
3 reactions and 5 genes.
The model assigns no subsystems; reactions are grouped by the KEGG pathway of their KEGG reaction, so a group may be only a fragment of its pathway. Arrows are two-way because the pipeline did not curate directions.

1. Penicillin amidohydrolase (MNXR56509_i), EC 3.5.1.11
   H2O + penicillin <=> 6-aminopenicillanic acid zwitterion + fatty acid anion  (intracellular)
   Genes: Caur_2322 or Caur_3748
   KEGG R02170

2. Acyl-CoA:isopenicillin N N-acyltransferase (MNXR60098_i), EC 2.3.1.164
   CoA + L-2-aminoadipate + penicillin <=> isopenicillin N(1-) + H2O + acyl-CoA  (intracellular)
   Genes: Caur_1389 or Caur_2148
   KEGG R06361

3. R04147 (MNXR15573_i), EC 5.1.1.17
   isopenicillin N(1-) <=> penicillin N(1-)  (intracellular)
   Genes: Caur_1659
   KEGG R04147